Transport, extracellular in Homo sapiens (part 19 of 21)
Subsystem of Recon3D (draeger-lab/ModelPolisher), a genome-scale metabolic model of Homo sapiens. It holds 2652 reactions and 291 genes.

2282. HMR 0395
   H2O [cytosol] + ATP [cytosol] + 12Z,15Z,18Z,21Z-Tetracosatetraenoic Acid [cytosol] → H+ [cytosol] + ADP [cytosol] + Orthophosphate [cytosol] + 12Z,15Z,18Z,21Z-Tetracosatetraenoic Acid [extracellular space]
   Genes: ABCA1

2283. HMR 0384
   13Z,16Z,19Z-Docosatrienoic Acid [extracellular space] → 13Z,16Z,19Z-Docosatrienoic Acid [cytosol]
   Genes: SLC27A6 or FABP3 or SLC27A1 or CD36 or SLC27A3 or FABP2 or FABP1 or FABP7 or FABP5 or SLC27A4 or FABP6 or FABP4 or FABP12 or FABP9

2284. HMR 0387
   H2O [cytosol] + ATP [cytosol] + 13Z,16Z,19Z-Docosatrienoic Acid [cytosol] → H+ [cytosol] + ADP [cytosol] + Orthophosphate [cytosol] + 13Z,16Z,19Z-Docosatrienoic Acid [extracellular space]
   Genes: ABCA1

2285. HMR 0232
   7Z-Hexadecenoic Acid [extracellular space] → 7Z-Hexadecenoic Acid [cytosol]
   Genes: SLC27A6 or FABP3 or SLC27A1 or CD36 or SLC27A3 or FABP2 or FABP1 or FABP7 or FABP5 or SLC27A4 or FABP6 or FABP4 or FABP12 or FABP9

2286. HMR 0235
   H2O [cytosol] + ATP [cytosol] + 7Z-Hexadecenoic Acid [cytosol] → H+ [cytosol] + ADP [cytosol] + Orthophosphate [cytosol] + 7Z-Hexadecenoic Acid [extracellular space]
   Genes: ABCA1

2287. HMR 0300
   8Z,11Z-Eicosadienoic Acid [extracellular space] → 8Z,11Z-Eicosadienoic Acid [cytosol]
   Genes: SLC27A6 or FABP3 or SLC27A1 or CD36 or SLC27A3 or FABP2 or FABP1 or FABP7 or FABP5 or SLC27A4 or FABP6 or FABP4 or FABP12 or FABP9

2288. HMR 0303
   H2O [cytosol] + ATP [cytosol] + 8Z,11Z-Eicosadienoic Acid [cytosol] → H+ [cytosol] + ADP [cytosol] + Orthophosphate [cytosol] + 8Z,11Z-Eicosadienoic Acid [extracellular space]
   Genes: ABCA1

2289. HMR 0296
   9Z-Eicosenoic Acid [extracellular space] → 9Z-Eicosenoic Acid [cytosol]
   Genes: SLC27A6 or FABP3 or SLC27A1 or CD36 or SLC27A3 or FABP2 or FABP1 or FABP7 or FABP5 or SLC27A4 or FABP6 or FABP4 or FABP12 or FABP9

2290. HMR 0299
   H2O [cytosol] + ATP [cytosol] + 9Z-Eicosenoic Acid [cytosol] → H+ [cytosol] + ADP [cytosol] + Orthophosphate [cytosol] + 9Z-Eicosenoic Acid [extracellular space]
   Genes: ABCA1

2291. HMR 0244
   9Z-Heptadecenoic Acid [extracellular space] → 9Z-Heptadecenoic Acid [cytosol]
   Genes: SLC27A6 or FABP3 or SLC27A1 or CD36 or SLC27A3 or FABP2 or FABP1 or FABP7 or FABP5 or SLC27A4 or FABP6 or FABP4 or FABP12 or FABP9

2292. HMR 0247
   H2O [cytosol] + ATP [cytosol] + 9Z-Heptadecenoic Acid [cytosol] → H+ [cytosol] + ADP [cytosol] + Orthophosphate [cytosol] + 9Z-Heptadecenoic Acid [extracellular space]
   Genes: ABCA1

2293. HMR 0322
   11Z-Docosenoic Acid [extracellular space] → 11Z-Docosenoic Acid [cytosol]
   Genes: SLC27A6 or FABP3 or SLC27A1 or CD36 or SLC27A3 or FABP2 or FABP1 or FABP7 or FABP5 or SLC27A4 or FABP6 or FABP4 or FABP12 or FABP9

2294. HMR 0325
   H2O [cytosol] + ATP [cytosol] + 11Z-Docosenoic Acid [cytosol] → H+ [cytosol] + ADP [cytosol] + Orthophosphate [cytosol] + 11Z-Docosenoic Acid [extracellular space]
   Genes: ABCA1

2295. HMR 0308
   Heneicosanoic Acid [extracellular space] → Heneicosanoic Acid [cytosol]
   Genes: SLC27A6 or FABP3 or SLC27A1 or CD36 or SLC27A3 or FABP2 or FABP1 or FABP7 or FABP5 or SLC27A4 or FABP6 or FABP4 or FABP12 or FABP9

2296. HMR 0311
   H2O [cytosol] + ATP [cytosol] + Heneicosanoic Acid [cytosol] → H+ [cytosol] + ADP [cytosol] + Orthophosphate [cytosol] + Heneicosanoic Acid [extracellular space]
   Genes: ABCA1

2297. HMR 0304
   5Z,8Z,11Z-Eicosatrienoic Acid [extracellular space] → 5Z,8Z,11Z-Eicosatrienoic Acid [cytosol]
   Genes: SLC27A6 or FABP3 or SLC27A1 or CD36 or SLC27A3 or FABP2 or FABP1 or FABP7 or FABP5 or SLC27A4 or FABP6 or FABP4 or FABP12 or FABP9

2298. HMR 0307
   H2O [cytosol] + ATP [cytosol] + 5Z,8Z,11Z-Eicosatrienoic Acid [cytosol] → H+ [cytosol] + ADP [cytosol] + Orthophosphate [cytosol] + 5Z,8Z,11Z-Eicosatrienoic Acid [extracellular space]
   Genes: ABCA1

2299. HMR 0278
   Nonadecanoic Acid [extracellular space] → Nonadecanoic Acid [cytosol]
   Genes: SLC27A6 or FABP3 or SLC27A1 or CD36 or SLC27A3 or FABP2 or FABP1 or FABP7 or FABP5 or SLC27A4 or FABP6 or FABP4 or FABP12 or FABP9

2300. HMR 0281
   H2O [cytosol] + ATP [cytosol] + Nonadecanoic Acid [cytosol] → H+ [cytosol] + ADP [cytosol] + Orthophosphate [cytosol] + Nonadecanoic Acid [extracellular space]
   Genes: ABCA1

2301. HMR 0208
   5Z-Tetradecenoic Acid [extracellular space] → 5Z-Tetradecenoic Acid [cytosol]
   Genes: SLC27A6 or FABP3 or SLC27A1 or CD36 or SLC27A3 or FABP2 or FABP1 or FABP7 or FABP5 or SLC27A4 or FABP6 or FABP4 or FABP12 or FABP9

2302. HMR 0211
   H2O [cytosol] + ATP [cytosol] + 5Z-Tetradecenoic Acid [cytosol] → H+ [cytosol] + ADP [cytosol] + Orthophosphate [cytosol] + 5Z-Tetradecenoic Acid [extracellular space]
   Genes: ABCA1

2303. HMR 0326
   Tricosanoic Acid [extracellular space] → Tricosanoic Acid [cytosol]
   Genes: SLC27A6 or FABP3 or SLC27A1 or CD36 or SLC27A3 or FABP2 or FABP1 or FABP7 or FABP5 or SLC27A4 or FABP6 or FABP4 or FABP12 or FABP9

2304. HMR 0329
   H2O [cytosol] + ATP [cytosol] + Tricosanoic Acid [cytosol] → H+ [cytosol] + ADP [cytosol] + Orthophosphate [cytosol] + Tricosanoic Acid [extracellular space]
   Genes: ABCA1

2305. HMR 0191
   Tridecanoic Acid [extracellular space] → Tridecanoic Acid [cytosol]
   Genes: SLC27A6 or FABP3 or SLC27A1 or CD36 or SLC27A3 or FABP2 or FABP1 or FABP7 or FABP5 or SLC27A4 or FABP6 or FABP4 or FABP12 or FABP9

2306. HMR 0194
   H2O [cytosol] + ATP [cytosol] + Tridecanoic Acid [cytosol] → H+ [cytosol] + ADP [cytosol] + Orthophosphate [cytosol] + Tridecanoic Acid [extracellular space]
   Genes: ABCA1

2307. HMR 0344
   17Z-Hexacosenoic Acid [extracellular space] → 17Z-Hexacosenoic Acid [cytosol]
   Genes: SLC27A6 or FABP3 or SLC27A1 or CD36 or SLC27A3 or FABP2 or FABP1 or FABP7 or FABP5 or SLC27A4 or FABP6 or FABP4 or FABP12 or FABP9

2308. HMR 0347
   H2O [cytosol] + ATP [cytosol] + 17Z-Hexacosenoic Acid [cytosol] → H+ [cytosol] + ADP [cytosol] + Orthophosphate [cytosol] + 17Z-Hexacosenoic Acid [extracellular space]
   Genes: ABCA1

2309. Fatty Acid Transport via Diffusion
   Adrenic Acid [extracellular space] ⇌ Adrenic Acid [cytosol]
   Evidence: PMID 11788354, 12864740

2310. Fatty Acid Electroneutral Transport
   Sodium [cytosol] + Adrenic Acid [cytosol] ⇌ Sodium [extracellular space] + Adrenic Acid [extracellular space]
   Genes: SLC27A5 or SLC27A2
   Evidence: PMID 10479480, 12856180, 15522816
   Note: electroneutral transport NJ

2311. HMR 0415
   H2O [cytosol] + ATP [cytosol] + Adrenic Acid [cytosol] → H+ [cytosol] + ADP [cytosol] + Orthophosphate [cytosol] + Adrenic Acid [extracellular space]
   Genes: ABCA1

2312. Fatty Acid Transport via Diffusion
   Arachidic Acid [extracellular space] ⇌ Arachidic Acid [cytosol]
   Evidence: PMID 11788354, 12864740

2313. Fatty Acid Electroneutral Transport
   Sodium [cytosol] + Arachidic Acid [cytosol] ⇌ Sodium [extracellular space] + Arachidic Acid [extracellular space]
   Genes: SLC27A5
   Evidence: PMID 10479480, 12856180, 15522816
   Note: electroneutral transport NJ

2314. Uptake of Arachidate
   ATP [cytosol] + CoA [cytosol] + Arachidic Acid [extracellular space] → AMP [cytosol] + Diphosphate [cytosol] + Arachidoyl Coenzyme A [cytosol]
   Evidence: PMID 10518211, 20086080, 12856180

2315. HMR 0287
   H2O [cytosol] + ATP [cytosol] + Arachidic Acid [cytosol] → H+ [cytosol] + ADP [cytosol] + Orthophosphate [cytosol] + Arachidic Acid [extracellular space]
   Genes: ABCA1

2316. Fatty Acid Transport via Diffusion
   Docosapentaenoic Acid [extracellular space] ⇌ Docosapentaenoic Acid [cytosol]
   Evidence: PMID 11788354, 12864740

2317. HMR 0367
   H2O [cytosol] + ATP [cytosol] + Docosapentaenoic Acid [cytosol] → H+ [cytosol] + ADP [cytosol] + Orthophosphate [cytosol] + Docosapentaenoic Acid [extracellular space]
   Genes: ABCA1

2318. Fatty Acid Transport via Diffusion
   Cervonic Acid, C22:6 N-3 [extracellular space] ⇌ Cervonic Acid, C22:6 N-3 [cytosol]
   Evidence: PMID 11788354, 12864740

2319. Fatty Acid Electroneutral Transport
   Sodium [cytosol] + Cervonic Acid, C22:6 N-3 [cytosol] ⇌ Sodium [extracellular space] + Cervonic Acid, C22:6 N-3 [extracellular space]
   Genes: SLC27A5 or SLC27A2
   Evidence: PMID 10479480, 12856180, 15522816
   Note: electroneutral transport NJ

2320. Transport of Docosahexaenoate
   H2O [cytosol] + ATP [cytosol] + Cervonic Acid, C22:6 N-3 [cytosol] → H+ [cytosol] + ADP [cytosol] + Orthophosphate [cytosol] + Cervonic Acid, C22:6 N-3 [extracellular space]
   Evidence: PMID 24653705, 9831619, 5555776, 23104810
   Note: ABC transport for very long chain fatty acids

2321. Fatty Acid Transport via Diffusion
   (4Z,7Z,10Z,13Z,16Z)-Docosa-4,7,10,13,16-Pentaenoic Acid [extracellular space] ⇌ (4Z,7Z,10Z,13Z,16Z)-Docosa-4,7,10,13,16-Pentaenoic Acid [cytosol]
   Evidence: PMID 11788354, 12864740

2322. HMR 0427
   H2O [cytosol] + ATP [cytosol] + (4Z,7Z,10Z,13Z,16Z)-Docosa-4,7,10,13,16-Pentaenoic Acid [cytosol] → H+ [cytosol] + ADP [cytosol] + Orthophosphate [cytosol] + (4Z,7Z,10Z,13Z,16Z)-Docosa-4,7,10,13,16-Pentaenoic Acid [extracellular space]
   Genes: ABCA1

2323. Fatty Acid Transport via Diffusion
   Dihomo-Gamma-Linolenate [extracellular space] ⇌ Dihomo-Gamma-Linolenate [cytosol]
   Genes: SLC27A5
   Evidence: PMID 11788354, 12864740

2324. ATP-Binding Cassette (ABC) Tcdb:3.A.1.211.1, EC 1.3.1.27
   H2O [cytosol] + ATP [cytosol] + Dihomo-Gamma-Linolenate [cytosol] → H+ [cytosol] + ADP [cytosol] + Orthophosphate [cytosol] + Dihomo-Gamma-Linolenate [extracellular space]
   Genes: ABCA1
   Evidence: PMID 16858612

2325. Transport of Omega-3-Arachidonic Acid (Diffusion)
   Omega-3-Arachidonic Acid [extracellular space] ⇌ Omega-3-Arachidonic Acid [cytosol]
   Evidence: PMID 11788354, 12864740

2326. HMR 0359
   H2O [cytosol] + ATP [cytosol] + Omega-3-Arachidonic Acid [cytosol] → H+ [cytosol] + ADP [cytosol] + Orthophosphate [cytosol] + Omega-3-Arachidonic Acid [extracellular space]
   Genes: ABCA1

2327. Fatty Acid Transport via Diffusion
   (9E)-Octadecenoic Acid [extracellular space] ⇌ (9E)-Octadecenoic Acid [cytosol]
   Genes: SLC27A2
   Evidence: PMID 11788354, 12864740

2328. ATP-Binding Cassette (ABC) Tcdb:3.A.1.211.1, EC 1.3.3.6
   H2O [cytosol] + ATP [cytosol] + (9E)-Octadecenoic Acid [cytosol] → H+ [cytosol] + ADP [cytosol] + Orthophosphate [cytosol] + (9E)-Octadecenoic Acid [extracellular space]
   Genes: ABCA1
   Evidence: PMID 16858612

2329. Fatty Acid Electroneutral Transport
   Sodium [cytosol] + Hexadecanoate (N-C16:0) [cytosol] ⇌ Sodium [extracellular space] + Hexadecanoate (N-C16:0) [extracellular space]
   Genes: SLC27A1 or SLC27A4 or SLC27A1 or SLC27A3
   Evidence: PMID 12856180, 15522816, 9878842
   Note: electroneutral transport NJ

2330. Fatty Acid Transport via Diffusion
   Hexadecanoate (N-C16:0) [extracellular space] ⇌ Hexadecanoate (N-C16:0) [cytosol]
   Genes: SLC27A5
   Evidence: PMID 11788354, 12864740

2331. ATP-Binding Cassette (ABC) Tcdb:3.A.1.211.1, EC 1.3.3.6
   H2O [cytosol] + ATP [cytosol] + Hexadecanoate (N-C16:0) [cytosol] → H+ [cytosol] + ADP [cytosol] + Orthophosphate [cytosol] + Hexadecanoate (N-C16:0) [extracellular space]
   Genes: ABCA1
   Evidence: PMID 16858612

2332. Transport of Hexadecanoate, EC 6.2.1.3
   ATP [cytosol] + CoA [cytosol] + Hexadecanoate (N-C16:0) [extracellular space] → AMP [cytosol] + Diphosphate [cytosol] + Palmitoyl Coenzyme A (N-C16:0 Coenzyme A) [cytosol]
   Genes: SLC27A4
   Evidence: PMID 10518211, 20086080, 12856180
   Note: major intestinal fatty acid transport protein, may also act in co-ordination with acyl co-A synthetase. The transport is ATP driven, further the transporter itself has fatty acid activating enzymic properties (PMID: 12856180).

2333. Fatty Acid Transport via Diffusion
   Cerotic Acid [extracellular space] ⇌ Cerotic Acid [cytosol]
   Evidence: PMID 11788354, 12864740

2334. HMR 0343
   H2O [cytosol] + ATP [cytosol] + Cerotic Acid [cytosol] → H+ [cytosol] + ADP [cytosol] + Orthophosphate [cytosol] + Cerotic Acid [extracellular space]
   Genes: ABCA1

2335. Fatty Acid Transport via Diffusion
   Margaric Acid [extracellular space] ⇌ Margaric Acid [cytosol]

2336. HMR 0239
   H2O [cytosol] + ATP [cytosol] + Margaric Acid [cytosol] → H+ [cytosol] + ADP [cytosol] + Orthophosphate [cytosol] + Margaric Acid [extracellular space]
   Genes: ABCA1

2337. Fatty Acid Electroneutral Transport
   Sodium [cytosol] + Lignocerate [cytosol] ⇌ Sodium [extracellular space] + Lignocerate [extracellular space]
   Genes: SLC27A5 or SLC27A2
   Evidence: PMID 10479480, 12856180, 15522816
   Note: electroneutral transport NJ

2338. Fatty Acid Transport via Diffusion
   Lignocerate [extracellular space] ⇌ Lignocerate [cytosol]
   Genes: SLC27A2
   Evidence: PMID 11788354, 12864740

2339. ATP-Binding Cassette (ABC) Tcdb:3.A.1.211.1
   H2O [cytosol] + ATP [cytosol] + Lignocerate [cytosol] → H+ [cytosol] + ADP [cytosol] + Orthophosphate [cytosol] + Lignocerate [extracellular space]
   Genes: ABCA1
   Evidence: PMID 16858612

2340. Lignocerate Transport by FATP
   ATP [cytosol] + CoA [cytosol] + Lignocerate [extracellular space] → AMP [cytosol] + Diphosphate [cytosol] + Tetracosanoyl Coenzyme A [cytosol]
   Genes: SLC27A1 or SLC27A2

2341. Fatty Acid Transport via Diffusion
   Linoelaidic Acid (All Trans C18:2) [extracellular space] ⇌ Linoelaidic Acid (All Trans C18:2) [cytosol]
   Evidence: PMID 11788354, 12864740

2342. HMR 0277
   H2O [cytosol] + ATP [cytosol] + Linoelaidic Acid (All Trans C18:2) [cytosol] → H+ [cytosol] + ADP [cytosol] + Orthophosphate [cytosol] + Linoelaidic Acid (All Trans C18:2) [extracellular space]
   Genes: ABCA1

2343. Linoleic Acid (N-C18:2) Transport in via Diffusion
   Linoleate [extracellular space] ⇌ Linoleate [cytosol]
   Genes: SLC27A5
   Evidence: PMID 11788354, 12864740

2344. ATP-Binding Cassette (ABC) Tcdb:3.A.1.211.1, EC 1.3.3.6
   H2O [cytosol] + ATP [cytosol] + Linoleate [cytosol] → H+ [cytosol] + ADP [cytosol] + Orthophosphate [cytosol] + Linoleate [extracellular space]
   Genes: ABCA1
   Evidence: PMID 16858612

2345. Uptake of Linoleic Acid
   ATP [cytosol] + CoA [cytosol] + Linoleate [extracellular space] → AMP [cytosol] + Diphosphate [cytosol] + Linoleic Coenzyme A [cytosol]
   Genes: SLC27A4
   Evidence: PMID 10518211, 20086080, 12856180
   Note: major intestinal fatty acid transport protein, may also act in co-ordination with acyl co-A synthetase. The transport is ATP driven, further the transporter itself has fatty acid activating enzymic properties (PMID: 12856180).

2346. Fatty Acid Transport via Diffusion
   Alpha-Linolenate [extracellular space] ⇌ Alpha-Linolenate [cytosol]
   Genes: SLC27A5
   Evidence: PMID 11788354, 12864740

2347. ATP-Binding Cassette (ABC) Tcdb:3.A.1.211.1
   H2O [cytosol] + ATP [cytosol] + Alpha-Linolenate [cytosol] → H+ [cytosol] + ADP [cytosol] + Orthophosphate [cytosol] + Alpha-Linolenate [extracellular space]
   Genes: ABCA1
   Evidence: PMID 16858612

2348. HMR 0017, EC 6.2.1.3
   Smcfa-Blood-Pool → 0.125 Octanoate (N-C8:0) + 0.125 Decanoate (N-C10:0) + 0.125 Butyrate + 0.125 Nonanoic Acid + 0.125 Heptylic Acid + 0.125 Undecylic Acid + 0.125 Valeric Acid + 0.125 Caproic Acid  (extracellular space)

2349. HMR 0176
   Nonanoic Acid [extracellular space] ⇌ Nonanoic Acid [cytosol]
   Genes: SLC27A6 or FABP3 or SLC27A1 or CD36 or SLC27A3 or FABP2 or FABP1 or FABP7 or FABP5 or SLC27A4 or FABP6 or FABP4 or FABP12 or FABP9

2350. HMR 0170
   Heptylic Acid [extracellular space] ⇌ Heptylic Acid [cytosol]
   Genes: SLC27A6 or FABP3 or SLC27A1 or CD36 or SLC27A3 or FABP2 or FABP1 or FABP7 or FABP5 or SLC27A4 or FABP6 or FABP4 or FABP12 or FABP9

2351. HMR 0183
   Undecylic Acid [extracellular space] ⇌ Undecylic Acid [cytosol]
   Genes: SLC27A6 or FABP3 or SLC27A1 or CD36 or SLC27A3 or FABP2 or FABP1 or FABP7 or FABP5 or SLC27A4 or FABP6 or FABP4 or FABP12 or FABP9

2352. HMR 0164
   Valeric Acid [extracellular space] ⇌ Valeric Acid [cytosol]
   Genes: SLC27A6 or FABP3 or SLC27A1 or CD36 or SLC27A3 or FABP2 or FABP1 or FABP7 or FABP5 or SLC27A4 or FABP6 or FABP4 or FABP12 or FABP9

2353. HMR 0167
   Caproic Acid [extracellular space] ⇌ Caproic Acid [cytosol]
   Genes: SLC27A6 or FABP3 or SLC27A1 or CD36 or SLC27A3 or FABP2 or FABP1 or FABP7 or FABP5 or SLC27A4 or FABP6 or FABP4 or FABP12 or FABP9

2354. Octanoate Transport via Diffusion
   Octanoate (N-C8:0) [extracellular space] ⇌ Octanoate (N-C8:0) [cytosol]

2355. HMR 0019
   Cholesterol Ester [extracellular space] → Cholesterol Ester [lysosome]
   Genes: SCARB1

2356. HMR 0317
   H2O [cytosol] + ATP [cytosol] + Docosanoic Acid [cytosol] → H+ [cytosol] + ADP [cytosol] + Orthophosphate [cytosol] + Docosanoic Acid [extracellular space]
   Genes: ABCA1

2357. HMR 0321
   H2O [cytosol] + ATP [cytosol] + 13-Docosenoate [cytosol] → H+ [cytosol] + ADP [cytosol] + Orthophosphate [cytosol] + 13-Docosenoate [extracellular space]
   Genes: ABCA1

2358. HMR 0770
   D-Glucosyl-N-Acylsphingosine [cytosol] ⇌ D-Glucosyl-N-Acylsphingosine [extracellular space]
   Genes: GLTP

2359. Endocytosis of Glucosylceramide
   H2O [Golgi apparatus] + ATP [Golgi apparatus] + D-Glucosyl-N-Acylsphingosine [extracellular space] → H+ [Golgi apparatus] + D-Glucosyl-N-Acylsphingosine [Golgi apparatus] + Orthophosphate [Golgi apparatus] + ADP [Golgi apparatus]

2360. Vesicle Transport of Glucosylceramide from Golgi to Extracellular
   D-Glucosyl-N-Acylsphingosine [Golgi apparatus] → D-Glucosyl-N-Acylsphingosine [extracellular space]

2361. Endocytosis of Glucosylceramide
   H2O [lysosome] + ATP [lysosome] + D-Glucosyl-N-Acylsphingosine [extracellular space] → Orthophosphate [lysosome] + H+ [lysosome] + D-Glucosyl-N-Acylsphingosine [lysosome] + ADP [lysosome]

2362. HMR 1897
   H2O [endoplasmic reticulum] + ATP [endoplasmic reticulum] + Mono(Glucosyluronic Acid)Bilirubin [endoplasmic reticulum] → ADP [endoplasmic reticulum] + Mono(Glucosyluronic Acid)Bilirubin [extracellular space] + H+ [endoplasmic reticulum] + Orthophosphate [endoplasmic reticulum]
   Genes: ABCC2 or ABCC1
   Evidence: PMID 16983557, 16847695

2363. HMR_4938
   3 Sodium [extracellular space] + Succinate [extracellular space] → 3 Sodium [cytosol] + Succinate [cytosol]
   Genes: SLC13A3
   Evidence: PMID 12739168, 12915942

2364. HMR_5996
   3 Sodium [extracellular space] + Citrate [extracellular space] → 3 Sodium [cytosol] + Citrate [cytosol]
   Genes: SLC7A6 or SLC13A3
   Evidence: PMID 12739168, 12915942

2365. HMR 6359
   2 Sodium [extracellular space] + Deoxyguanosine [extracellular space] → 2 Sodium [cytosol] + Deoxyguanosine [cytosol]
   Genes: SLC28A3
   Evidence: PMID 12856181

2366. HMR 6362
   2 Sodium [extracellular space] + Deoxyuridine [extracellular space] → 2 Sodium [cytosol] + Deoxyuridine [cytosol]
   Genes: SLC28A3
   Evidence: PMID 12856181

2367. HMR 6363
   2 Sodium [extracellular space] + 2-Deoxyadenosine [extracellular space] → 2 Sodium [cytosol] + 2-Deoxyadenosine [cytosol]
   Genes: SLC28A3
   Evidence: PMID 12856181

2368. HMR 6364
   2 Sodium [extracellular space] + Deoxycytidine [extracellular space] → 2 Sodium [cytosol] + Deoxycytidine [cytosol]
   Genes: SLC28A3
   Evidence: PMID 12856181

2369. HMR 6365
   2 Sodium [extracellular space] + Deoxyinosine [extracellular space] → 2 Sodium [cytosol] + Deoxyinosine [cytosol]
   Genes: SLC28A3
   Evidence: PMID 12856181

2370. HMR 7898
   Iinosine-5'-Triphosphate [cytosol] ⇌ Iinosine-5'-Triphosphate [extracellular space]

2371. HMR 7900
   Deoxyinosine-5'-Triphosphate [cytosol] ⇌ Deoxyinosine-5'-Triphosphate [extracellular space]

2372. HMR 7906
   Dihydroneopterin [cytosol] ⇌ Dihydroneopterin [extracellular space]

2373. HMR 8023
   Peptidyl-L-Lysine [cytosol] ⇌ Peptidyl-L-Lysine [extracellular space]

2374. HMR 8056
   Hydroxy Nifedipine [cytosol] ⇌ Hydroxy Nifedipine [extracellular space]

2375. HMR 8374
   Chitin [cytosol] ⇌ Chitin [extracellular space]

2376. HMR 8567
   Maltodecaose [cytosol] ⇌ Maltodecaose [extracellular space]

2377. HMR_8877
   2 Sodium [extracellular space] + D-Galactose [extracellular space] → 2 Sodium [cytosol] + D-Galactose [cytosol]
   Genes: SLC5A1

2378. HMR 9175
   Itaconic Acid [cytosol] ⇌ Itaconic Acid [extracellular space]

2379. HMR 9184
   Adenosine-5'-Diphosphate-D-Mannose [cytosol] ⇌ Adenosine-5'-Diphosphate-D-Mannose [extracellular space]

2380. HMR 9185
   D-Ribulose [cytosol] ⇌ D-Ribulose [extracellular space]

2381. HMR 9187
   D-Glucose 1,6-Bisphosphate [cytosol] ⇌ D-Glucose 1,6-Bisphosphate [extracellular space]

2382. HMR 9188
   Hyodesoxycholic Acid [cytosol] ⇌ Hyodesoxycholic Acid [extracellular space]

2383. HMR 9189
   Glycodeoxycholic Acid [cytosol] ⇌ Glycodeoxycholic Acid [extracellular space]

2384. HMR 9191
   D-Serine [extracellular space] → D-Serine [cytosol]
   Genes: SLC7A10 or SLC3A2

2385. HMR 9608
   2 Sodium [extracellular space] + Lipoate [extracellular space] → 2 Sodium [cytosol] + Lipoate [cytosol]
   Genes: SLC5A6

2386. Na+/succinate symporter
   Sodium [extracellular space] + Succinate [extracellular space] → Sodium [cytosol] + Succinate [cytosol]
   Genes: SLC13A2

2387. HMR 9619
   H+ [extracellular space] + Creatinine [extracellular space] → H+ [cytosol] + Creatinine [cytosol]
   Genes: SLC47A1 or SLC47A2

2388. HMR 9621
   Sodium [extracellular space] + Sulfotaurolithocholate [extracellular space] → Sodium [cytosol] + Sulfotaurolithocholate [cytosol]
   Genes: SLC10A6

2389. HMR 9635
   Glycophosphatidylinositol (Gpi) Signal Sequence (C-Terminal Peptide) [cytosol] ⇌ Glycophosphatidylinositol (Gpi) Signal Sequence (C-Terminal Peptide) [extracellular space]

2390. HMR 9638
   4-Aminobutanal [cytosol] ⇌ 4-Aminobutanal [extracellular space]

2391. HMR 9639
   Alloxan [cytosol] ⇌ Alloxan [extracellular space]

2392. HMR 9640
   Galactosyl Glucosyl Ceramide [cytosol] ⇌ Galactosyl Glucosyl Ceramide [extracellular space]

2393. Lactosylceramide Endocytosis
   Galactosyl Glucosyl Ceramide [extracellular space] → Galactosyl Glucosyl Ceramide [Golgi apparatus]

2394. Lactosylceramide Endocytosis
   Galactosyl Glucosyl Ceramide [extracellular space] → Galactosyl Glucosyl Ceramide [lysosome]

2395. HMR 9642
   Adenosine-5'-Diphosphate-D-Ribose 2-Phosphate [cytosol] ⇌ Adenosine-5'-Diphosphate-D-Ribose 2-Phosphate [extracellular space]

2396. HMR 9644
   (Gal)4 (Glc)1 (GlcNAc)3 (LFuc)2 (Cer)1 [cytosol] ⇌ (Gal)4 (Glc)1 (GlcNAc)3 (LFuc)2 (Cer)1 [extracellular space]

2397. HMR 9647
   V3(Neuac)2-Gb5Cer ((Gal)3 (GalNAc)1 (Glc)1 (Neu5Ac)2 (Cer)1) [cytosol] ⇌ V3(Neuac)2-Gb5Cer ((Gal)3 (GalNAc)1 (Glc)1 (Neu5Ac)2 (Cer)1) [extracellular space]

2398. HMR 9648
   ((N-Acetyl-D-Glucosaminyl)5-(Alpha-D-Mannosyl)2-Beta-D-Mannosyl-Diacetylchitobiosyl)-L-Asparagine (Protein) [cytosol] ⇌ ((N-Acetyl-D-Glucosaminyl)5-(Alpha-D-Mannosyl)2-Beta-D-Mannosyl-Diacetylchitobiosyl)-L-Asparagine (Protein) [extracellular space]

2399. HMR 9652
   Homovanillate [cytosol] → Homovanillate [extracellular space]

2400. HMR 9656
   4 Hydroxy Retinoic Acid [cytosol] ⇌ 4 Hydroxy Retinoic Acid [extracellular space]

2401. HMR 9657
   2-Keto-3-Deoxy-D-Glycero-D-Galactononic Acid [cytosol] ⇌ 2-Keto-3-Deoxy-D-Glycero-D-Galactononic Acid [extracellular space]

2402. HMR 9658
   M3Gacpail Prot Heparan Sulfate [cytosol] ⇌ M3Gacpail Prot Heparan Sulfate [extracellular space]

2403. HMR 9663
   ({[(mannosyl),(phosphoethanolaminyl)]-dimannosyl},{phosphoethanolaminyl})-mannosyl-glucosaminyl-acylphosphatidylinositol-Protein (M4B) [cytosol] ⇌ ({[(mannosyl),(phosphoethanolaminyl)]-dimannosyl},{phosphoethanolaminyl})-mannosyl-glucosaminyl-acylphosphatidylinositol-Protein (M4B) [extracellular space]

2404. HMR 9720
   Dolichol, Human Liver Homolog [cytosol] → Dolichol, Human Liver Homolog [extracellular space]

2405. Glucuronidated bile acid excretion (CA-24G)
   H2O [cytosol] + ATP [cytosol] + Cholic acid-24glucuronide, CA-24G [cytosol] → H+ [cytosol] + ADP [cytosol] + Orthophosphate [cytosol] + Cholic acid-24glucuronide, CA-24G [extracellular space]
   Genes: ABCC3 or ABCC3 or ABCC3 or ABCC2 or ABCG2
   Evidence: PMID 10529008, 25210150
   Note: Glucuronidated bile acids in the liver are readily excreted into urine and/or bile. Glucuronidated BAs in the ileocyte and colonocyte are exported across apical membrane by MRP2 or ABCG2 or across the basolateral membrane by MRP3. AH

2406. Glucuronidated Compound Transport (CA-24G)
   Cholic acid-24glucuronide, CA-24G [cytosol] ⇌ Cholic acid-24glucuronide, CA-24G [endoplasmic reticulum]
   Note: Based on BILDGLCURtr on VMH, which transports similar compound. AH

2407. Glucuronidated bile acid excretion (CDCA-24G)
   H2O [cytosol] + ATP [cytosol] + Chenodeoxycholic acid-24glucuronide, CDCA-24G [cytosol] → H+ [cytosol] + ADP [cytosol] + Orthophosphate [cytosol] + Chenodeoxycholic acid-24glucuronide, CDCA-24G [extracellular space]
   Genes: ABCC3 or ABCB11 or ABCC3 or ABCC3 or ABCC2 or ABCG2
   Evidence: PMID 10529008, 25210150
   Note: Glucuronidated bile acids in the liver are readily excreted into urine and/or bile. Glucuronidated BAs in the ileocyte and colonocyte are exported across apical membrane by MRP2 or ABCG2 or across the basolateral membrane by MRP3. AH

2408. Glucuronidated Compound Transport (CDCA-24G)
   Chenodeoxycholic acid-24glucuronide, CDCA-24G [cytosol] ⇌ Chenodeoxycholic acid-24glucuronide, CDCA-24G [endoplasmic reticulum]
   Note: Based on BILDGLCURtr on VMH, which transports similar compound. AH

2409. Glucuronidated bile acid excretion (CDCA-3G)
   H2O [cytosol] + ATP [cytosol] + Chenodeoxycholic acid-3glucuronide, CDCA-3G [cytosol] → H+ [cytosol] + ADP [cytosol] + Orthophosphate [cytosol] + Chenodeoxycholic acid-3glucuronide, CDCA-3G [extracellular space]
   Genes: ABCC3 or ABCB11 or ABCC3 or ABCC3 or ABCC2 or ABCG2
   Evidence: PMID 10529008, 25210150
   Note: Glucuronidated bile acids in the liver are readily excreted into urine and/or bile. Glucuronidated BAs in the ileocyte and colonocyte are exported across apical membrane by MRP2 or ABCG2 or across the basolateral membrane by MRP3. AH

2410. Glucuronidated Compound Transport (CDCA-3G)
   Chenodeoxycholic acid-3glucuronide, CDCA-3G [cytosol] ⇌ Chenodeoxycholic acid-3glucuronide, CDCA-3G [endoplasmic reticulum]
   Note: Based on BILDGLCURtr on VMH, which transports similar compound. AH

2411. Glucuronidated bile acid excretion (DCA-24g)
   H2O [cytosol] + ATP [cytosol] + Deoxycholic acid-24glucuronide, CDA-24G [cytosol] → H+ [cytosol] + ADP [cytosol] + Orthophosphate [cytosol] + Deoxycholic acid-24glucuronide, CDA-24G [extracellular space]
   Genes: ABCC3 or ABCB11 or ABCC3 or ABCC3 or ABCC2 or ABCG2
   Evidence: PMID 10529008, 25210150
   Note: Glucuronidated bile acids in the liver are readily excreted into urine and/or bile. Glucuronidated BAs in the ileocyte and colonocyte are exported across apical membrane by MRP2 or ABCG2 or across the basolateral membrane by MRP3. AH

2412. Glucuronidated Compound Transport (DCA-24g)
   Deoxycholic acid-24glucuronide, CDA-24G [cytosol] ⇌ Deoxycholic acid-24glucuronide, CDA-24G [endoplasmic reticulum]
   Note: Based on BILDGLCURtr on VMH, which transports similar compound. AH

2413. Glucuronidated bile acid excretion (DCA-3G)
   H2O [cytosol] + ATP [cytosol] + Deoxycholic acid-3glucuronide, CDA-3G [cytosol] → H+ [cytosol] + ADP [cytosol] + Orthophosphate [cytosol] + Deoxycholic acid-3glucuronide, CDA-3G [extracellular space]
   Genes: ABCC3 or ABCB11 or ABCC3 or ABCC3 or ABCC2 or ABCG2
   Evidence: PMID 10529008, 25210150
   Note: Glucuronidated bile acids in the liver are readily excreted into urine and/or bile. Glucuronidated BAs in the ileocyte and colonocyte are exported across apical membrane by MRP2 or ABCG2 or across the basolateral membrane by MRP3. AH

2414. Glucuronidated Compound Transport (DCA-3G)
   Deoxycholic acid-3glucuronide, CDA-3G [cytosol] ⇌ Deoxycholic acid-3glucuronide, CDA-3G [endoplasmic reticulum]
   Note: Based on BILDGLCURtr on VMH, which transports similar compound. AH

2415. Glucuronidated bile acid excretion (HCA-24G)
   H2O [cytosol] + ATP [cytosol] + Hyocholic acid-24glucuronide, HCA-24G [cytosol] → H+ [cytosol] + ADP [cytosol] + Orthophosphate [cytosol] + Hyocholic acid-24glucuronide, HCA-24G [extracellular space]
   Genes: ABCC3 or ABCB11 or ABCC3 or ABCC3 or ABCC2 or ABCG2
   Evidence: PMID 10529008, 25210150
   Note: Glucuronidated bile acids in the liver are readily excreted into urine and/or bile. Glucuronidated BAs in the ileocyte and colonocyte are exported across apical membrane by MRP2 or ABCG2 or across the basolateral membrane by MRP3. AH

2416. Glucuronidated Compound Transport (HCA-24G)
   Hyocholic acid-24glucuronide, HCA-24G [cytosol] ⇌ Hyocholic acid-24glucuronide, HCA-24G [endoplasmic reticulum]
   Note: Based on BILDGLCURtr on VMH, which transports similar compound. AH

2417. Glucuronidated bile acid excretion (HCA-6G)
   H2O [cytosol] + ATP [cytosol] + Hyocholic acid-6glucuronide, HCA-6G [cytosol] → H+ [cytosol] + ADP [cytosol] + Orthophosphate [cytosol] + Hyocholic acid-6glucuronide, HCA-6G [extracellular space]
   Genes: ABCC3 or ABCB11 or ABCC3 or ABCC3 or ABCC2 or ABCG2
   Evidence: PMID 10529008, 25210150
   Note: Glucuronidated bile acids in the liver are readily excreted into urine and/or bile. Glucuronidated BAs in the ileocyte and colonocyte are exported across apical membrane by MRP2 or ABCG2 or across the basolateral membrane by MRP3. AH

2418. Glucuronidated Compound Transport (HCA-6G)
   Hyocholic acid-6glucuronide, HCA-6G [cytosol] ⇌ Hyocholic acid-6glucuronide, HCA-6G [endoplasmic reticulum]
   Note: Based on BILDGLCURtr on VMH, which transports similar compound. AH

2419. Glucuronidated bile acid excretion (HDCA-24G)
   H2O [cytosol] + ATP [cytosol] + Hyodeoxycholic acid-24glucuronide, HDCA-24G [cytosol] → H+ [cytosol] + ADP [cytosol] + Orthophosphate [cytosol] + Hyodeoxycholic acid-24glucuronide, HDCA-24G [extracellular space]
   Genes: ABCC3 or ABCB11 or ABCC3 or ABCC3 or ABCC2 or ABCG2
   Evidence: PMID 10529008, 25210150
   Note: Glucuronidated bile acids in the liver are readily excreted into urine and/or bile. Glucuronidated BAs in the ileocyte and colonocyte are exported across apical membrane by MRP2 or ABCG2 or across the basolateral membrane by MRP3. AH

2420. Glucuronidated Compound Transport (HDCA-24G)
   Hyodeoxycholic acid-24glucuronide, HDCA-24G [cytosol] ⇌ Hyodeoxycholic acid-24glucuronide, HDCA-24G [endoplasmic reticulum]
   Genes: unknown gene
   Note: Based on BILDGLCURtr on VMH, which transports similar compound. AH

2421. Glucuronidated bile acid excretion (HDCA-6G)
   H2O [cytosol] + ATP [cytosol] + Hyodeoxycholic acid-6glucuronide, HDCA-6G [cytosol] → H+ [cytosol] + ADP [cytosol] + Orthophosphate [cytosol] + Hyodeoxycholic acid-6glucuronide, HDCA-6G [extracellular space]
   Genes: ABCC3 or ABCB11 or ABCC3 or ABCC3 or ABCC2 or ABCG2
   Evidence: PMID 10529008, 25210150
   Note: Glucuronidated bile acids in the liver are readily excreted into urine and/or bile. Glucuronidated BAs in the ileocyte and colonocyte are exported across apical membrane by MRP2 or ABCG2 or across the basolateral membrane by MRP3. AH

2422. Glucuronidated Compound Transport (HDCA-6G)
   Hyodeoxycholic acid-6glucuronide, HDCA-6G [cytosol] ⇌ Hyodeoxycholic acid-6glucuronide, HDCA-6G [endoplasmic reticulum]
   Note: Based on BILDGLCURtr on VMH, which transports similar compound. AH

2423. Glucuronidated bile acid excretion (LCA-24G)
   H2O [cytosol] + ATP [cytosol] + Lithocholic acid-24glucuronide, CDCA-24G [cytosol] → H+ [cytosol] + ADP [cytosol] + Orthophosphate [cytosol] + Lithocholic acid-24glucuronide, CDCA-24G [extracellular space]
   Genes: ABCC3 or ABCB11 or ABCC3 or ABCC3 or ABCC2 or ABCG2
   Evidence: PMID 10529008, 25210150
   Note: Glucuronidated bile acids in the liver are readily excreted into urine and/or bile. Glucuronidated BAs in the ileocyte and colonocyte are exported across apical membrane by MRP2 or ABCG2 or across the basolateral membrane by MRP3. AH

2424. Glucuronidated Compound Transport (LCA-24G)
   Lithocholic acid-24glucuronide, CDCA-24G [cytosol] ⇌ Lithocholic acid-24glucuronide, CDCA-24G [endoplasmic reticulum]
   Note: Based on BILDGLCURtr on VMH, which transports similar compound. AH

2425. Glucuronidated bile acid excretion (LCA-3G)
   H2O [cytosol] + ATP [cytosol] + Lithocholic acid-3glucuronide, CDCA-3G [cytosol] → H+ [cytosol] + ADP [cytosol] + Orthophosphate [cytosol] + Lithocholic acid-3glucuronide, CDCA-3G [extracellular space]
   Genes: ABCC3 or ABCB11 or ABCC3 or ABCC3 or ABCC2 or ABCG2
   Evidence: PMID 10529008, 25210150
   Note: Glucuronidated bile acids in the liver are readily excreted into urine and/or bile. Glucuronidated BAs in the ileocyte and colonocyte are exported across apical membrane by MRP2 or ABCG2 or across the basolateral membrane by MRP3. AH

2426. Glucuronidated Compound Transport (LCA-3G)
   Lithocholic acid-3glucuronide, CDCA-3G [cytosol] ⇌ Lithocholic acid-3glucuronide, CDCA-3G [endoplasmic reticulum]
   Note: Based on BILDGLCURtr on VMH, which transports similar compound. AH

2427. Bile salt transport (hyodeoxycholic acid)
   Hyodesoxycholic Acid [cytosol] ⇌ Hyodesoxycholic Acid [endoplasmic reticulum]
   Evidence: PMID 15975683
   Note: Based on r0970 on VMH, which transports similar compound. AH

2428. 1A25HVITD2t
   1-Alpha,25-Dihydroxyvitamin D2 [cytosol] ⇌ 1-Alpha,25-Dihydroxyvitamin D2 [extracellular space]

2429. N1-Methylnicotinamide Transport
   H2O [cytosol] + 1-Methylnicotinamide [cytosol] + ATP [cytosol] → H+ [cytosol] + 1-Methylnicotinamide [extracellular space] + ADP [cytosol] + Orthophosphate [cytosol]
   Note: IT based on information in Bender, 2003, 2nd Ed., Nutritional Biochemistry of the Vitamins, p. 206

2430. Transport of 1-Methylnicotinamide
   1-Methylnicotinamide [extracellular space] ⇌ 1-Methylnicotinamide [cytosol]
   Evidence: PMID 24870542
   Note: curation of Harvey. Addition of new rxns to Recon for enabling accurate whole-body physiology. Genes/proteins for the metabolic reactions occurance in the respective organ come from Human proteome data by Kim et al. Corresponding metabolites needed to be mentioned with transport reactions.

2431. Adrenaline Secretion via Secretory Vesicle (ATP Driven)
   H2O [cytosol] + ATP [cytosol] + Adrenaline [cytosol] → H+ [cytosol] + ADP [cytosol] + Orthophosphate [cytosol] + Adrenaline [extracellular space]
   Genes: SLC18A1 or SLC18A2
   Evidence: PMID 12827358, 15383652
   Note: SAB This reaction represents the ATP driven secretion of adrnl from the cell.  It leaves out the vesicle because that is not a compartment.  ATP:H ratio is assumed as 1:3 for vacuolar ATPase and substrate:h ratio is 1:2.  This gives a 3:2 ratio for substrate:ATP

2432. Adrenaline (Epinephrine) Transport, Uniport
   Adrenaline [extracellular space] ⇌ Adrenaline [cytosol]
   Evidence: PMID 21749716
   Note: taken from RBC model

2433. Biotin Reversible Transport via Proton Symport
   H+ [extracellular space] + Biotin [extracellular space] ⇌ H+ [cytosol] + Biotin [cytosol]
   Genes: SLC16A1
   Evidence: PMID 10510291, 12739169, 7835905, 8476015, 9508842, 9649795, 9824713

2434. Release of Biotin Across the Basolatral Membrane
   Biotin [cytosol] → Biotin [extracellular space]
   Evidence: PMID 1953660, 21749321, 10064315
   Note: biotin release from the enterocytes along the baso-lateral membrane is carrier protein mediated, Na+ independant and eletroneutral (exact protein involved needs to be further investigated). However pantothenic acid seems to compete with biotin for uptake. also in the presence of pantothenate, more amount of biotin exits enterocytes (PMID: 10064315).

2435. Biotin Transport via Sodium Symport
   H2O [cytosol] + ATP [cytosol] + Sodium [extracellular space] + Biotin [extracellular space] → H+ [cytosol] + ADP [cytosol] + Orthophosphate [cytosol] + Sodium [cytosol] + Biotin [cytosol]
   Genes: SLC5A6
   Evidence: PMID 10329687, 10334869, 12646417, 15561972, 9516450
   Note: _01-25-05 based on Wang et al., 1999, JBC, 274(21), 14875-14888. IT 03-07-05:replaced IT: now based on  Balamurugan et al, 2005, Am J Physiol Renal Physiol, 288, F823-831,2005

2436. Biotin Uptake (Antiport)
   H+ [cytosol] + Biotin [extracellular space] → H+ [extracellular space] + Biotin [cytosol]
   Genes: SLC19A3
   Evidence: PMID 14770311, 15623830

2437. Biotin Transport via Sodium Symport
   H2O [cytosol] + ATP [cytosol] + 2 Sodium [extracellular space] + Biotin [extracellular space] → H+ [cytosol] + ADP [cytosol] + Orthophosphate [cytosol] + 2 Sodium [cytosol] + Biotin [cytosol]
   Genes: SLC5A6

2438. HMR 9609
   2 Sodium [extracellular space] + Biotin [extracellular space] → 2 Sodium [cytosol] + Biotin [cytosol]
   Genes: SLC5A6